AGORA2 Staphylococcus aureus M0927: Terpenoid backbone biosynthesis
Organism: Staphylococcus aureus M0927
8 reactions and 5 genes.

reaction | equation | compartment | EC | gene rule | PMID
DXPS: 1-deoxy-D-xylulose 5-phosphate synthase | Glyceraldehyde 3-phosphate + H+ + Pyruvate -> CO2 + 1-deoxy-D-xylulose 5-phosphate | cytosol | 4.1.3.37 | - | -
GGTT: geranylgeranyltranstransferase | 2-trans,6-trans,10-trans-geranylgeranyl diphosphate(3-) + Isopentenyl diphosphate -> all-trans-Pentaprenyl diphosphate + Diphosphate | cytosol | 2.5.1.81 | B470_RS14380 or B470_RS14390 | -
PPTT: trans-pentaprenyltranstransferase | Isopentenyl diphosphate + all-trans-Pentaprenyl diphosphate -> all-trans-Hexaprenyl diphosphate + Diphosphate | cytosol | 2.5.1.90 | B470_RS14380 or B470_RS14390 | -
HEXTT: trans-hexaprenyltranstransferase | all-trans-Hexaprenyl diphosphate + Isopentenyl diphosphate -> all-trans-Heptaprenyl diphosphate + Diphosphate | cytosol | 2.5.1.30 | B470_RS14390 and B470_RS14380 | -
HETT: all-trans-Heptaprenyltransferase | all-trans-Heptaprenyl diphosphate + Isopentenyl diphosphate -> all-trans-Octaprenyl diphosphate + Diphosphate | cytosol | 2.5.1.90 | - | -
MEPCT: 2-C-methyl-D-erythritol 4-phosphate cytidylyltransferase | 2-C-methyl-D-erythritol 4-phosphate + CTP + H+ -> 4-(cytidine 5-diphospho)-2-C-methyl-D-erythritol + Diphosphate | cytosol | 2.7.7.60 | B470_RS05075 or B470_RS05095 | -
CDPMEK: 4-(cytidine 5-diphospho)-2-C-methyl-D-erythritol kinase | 4-(cytidine 5-diphospho)-2-C-methyl-D-erythritol + ATP -> 2-phospho-4-(cytidine 5-diphospho)-2-C-methyl-D-erythritol + ADP + H+ | cytosol | 2.7.1.148 | B470_RS09755 | -
PREN: prenyl transferase | Farnesyl diphosphate + 4 Isopentenyl diphosphate -> all-trans-Heptaprenyl diphosphate + 4 Diphosphate | cytosol | 2.5.1.30 | - | -